Citric Acid Cycle in an organism or community that the file does not name
Subsystem of SRR9205533.asm1 (Gibbons-Lab/2021_microbiome_course_data), a genome-scale metabolic model of an organism or community that the file does not name. It holds 12 reactions and 12 genes.
The model file names no subsystems; reactions are grouped by the subsystem or pathway that their identifiers have in BiGG, VMH, KEGG or MetaCyc, so a group may be only a fragment of its pathway.

- Citrate <-> Isocitrate in the cytosol. Aconitate hydratase (EC 4.2.1.3), encoded by k141_37_27 or (k141_37_26 and k141_37_27). Rhea 10336, 10337; KEGG R01324; MetaNetX MNXR95384.
- Cis-Aconitate + H2O <-> Isocitrate in the cytosol. Aconitase (half-reaction B, Isocitrate hydro-lyase) (EC 4.2.1.3), encoded by k141_37_27. Rhea 22144, 22145; KEGG R01900; MetaNetX MNXR95387.
- Isocitrate + NADP+ <-> 2-Oxoglutarate + CO2 + NADPH in the cytosol. Isocitrate dehydrogenase (NADP) (EC 1.1.1.42), encoded by k141_37_29. Rhea 19629, 19630; KEGG R00267; MetaNetX MNXR100781.
- 2-Oxoglutarate + CoA + NAD+ -> CO2 + NADH + Succinyl-CoA in the cytosol. 2-Oxogluterate dehydrogenase (EC 1.2.1.52, 1.2.4.2, 1.8.1.4, 2.3.1.61), encoded by k141_11_46 or k141_63_171 or (k141_11_46 and k141_63_171). Rhea 27786, 27787; KEGG R08549; MetaNetX MNXR95655.
- 2-Oxoglutarate + CoA + 2 Oxidized ferredoxin -> CO2 + 2 Reduced ferredoxin + H+ + Succinyl-CoA in the cytosol. MNXR84838, encoded by k141_8_48 and k141_8_49.
- Citrate <-> Cis-Aconitate + H2O in the cytosol. Aconitase (half-reaction A, Citrate hydro-lyase) (EC 4.2.1.3), encoded by k141_37_27. Rhea 10228, 10229; KEGG R01325; MetaNetX MNXR95386.
- FADH2 + Fumarate -> FAD + Succinate in the cytosol. FRD (EC 1.3.5.1), encoded by k141_55_295. Rhea 30343, 30344; KEGG R00408; MetaNetX MNXR99636.
- Fumarate + Menaquinol 8 -> Menaquinone 8 + Succinate in the cytosol. Fumarate reductase, encoded by k141_4_121 or k141_55_295 or (k141_4_121 and k141_55_295). Rhea 29215, 29216; MetaNetX MNXR99637.
- 2-Demethylmenaquinol 8 + Fumarate -> 2-Demethylmenaquinone 8 + Succinate in the cytosol. Fumarate reductase (EC 1.3.99.1), encoded by k141_4_121 or k141_55_295 or (k141_4_121 and k141_55_295). MetaNetX MNXR99639.
- Fumarate + H2O <-> L-Malate in the cytosol. Fumarase (EC 4.2.1.2), encoded by k141_55_214 or k141_63_175. Rhea 12460, 12461; KEGG R01082; MetaNetX MNXR99705.
- L-Malate + NAD+ <-> H+ + NADH + Oxaloacetate in the cytosol. Malate dehydrogenase (EC 1.1.1.299, 1.1.1.37), encoded by k141_55_322. Rhea 21432, 21433; KEGG R00342; MetaNetX MNXR101439.
- FADH2 + Fumarate -> FAD + Succinate in the cytosol. Succinate dehydrogenase (EC 1.3.5.1), encoded by k141_4_121 or k141_55_295. Rhea 30343, 30344; KEGG R00408; MetaNetX MNXR99636.

Genes: k141_37_27, k141_37_26, k141_11_46, k141_63_171, k141_55_295, k141_4_121, k141_55_214, k141_63_175, k141_37_29, k141_8_48, k141_8_49, k141_55_322